Glycerol Metabolism IV (Glycerophosphoglycerol) (PW557116)

Organism: Proteus penneri ATCC 35198
Category: Metabolic
Propagated by homology from PW000917

Summary:
Glycerol metabolism starts with glycerol is introduced into the cytoplasm through a glycerol channel GlpF Glycerol is then phosphorylated through an ATP mediated glycerol kinase resulting in a Glycerol 3-phosphate. This compound can also be obtained through glycerophosphoglycerol reacting with water through a glycerophosphoryl diester phosphodiesterase producing a benzyl alcohol, a hydrogen ion and a glycerol 3-phosphate or the campound can be introduced into the cytoplasm through a glycerol-3-phosphate:phosphate antiporter. Glycerol 3-phosphate is then metabolized into a dihydroxyacetone phosphate in both aerobic or anaerobic conditions. In anaerobic conditions the metabolism is done through the reaction of glycerol 3-phosphate with a menaquinone mediated by a glycerol-3-phosphate dehydrogenase protein complex. In aerobic conditions, the metabolism is done through the reaction of glycerol 3-phosphate with ubiquinone mediated by a glycerol-3-phosphate dehydrogenase [NAD(P]+]. Dihydroxyacetone phosphate is then introduced into the fructose metabolism by turning a dihydroxyacetone into an isomer through a triosephosphate isomerase resulting in a D-glyceraldehyde 3-phosphate which in turn reacts with a phosphate through a NAD dependent Glyceraldehyde 3-phosphate dehydrogenase resulting in a glyceric acid 1,3-biphosphate. This compound is desphosphorylated by a phosphoglycerate kinase resulting in a 3-phosphoglyceric acid.This compound in turn can either react with a 2,3-bisphosphoglycerate-independent phosphoglycerate mutase or a 2,3-bisphosphoglycerate-independent phosphoglycerate mutase resulting in a 2-phospho-D-glyceric acid. This compound interacts with an enolase resulting in a phosphoenolpyruvic acid and water. Phosphoenolpyruvic acid can react either through a AMP driven phosphoenoylpyruvate synthase or a ADP driven pyruvate kinase protein complex resulting in a pyruvic acid. Pyruvic acid reacts with CoA through a NAD driven pyruvate dehydrogenase complex resulting in a carbon dioxide and a Acetyl-CoA which gets incorporated into the TCA cycle pathway.